A KEGG organism pathway
Organism: Synechococcus sp. PCC 6312 (Prokaryotes > Bacteria > Cyanobacteriota > Synechococcus)
Derived from the reference map by orthology, which does not show that the pathway is active here.

Reactions:
* L-Glutamate => L-Glutamyl 5-phosphate. ATP + L-Glutamate <=> ADP + L-Glutamyl 5-phosphate (R00239, EC 2.7.2.11). Catalysed by glutamate 5-kinase: Syn6312_2482.
* L-Glutamyl 5-phosphate => L-Glutamate 5-semialdehyde. L-Glutamate 5-semialdehyde + Orthophosphate + NADP+ <=> L-Glutamyl 5-phosphate + NADPH + H+ (R03313, EC 1.2.1.41). Catalysed by glutamate-5-semialdehyde dehydrogenase: Syn6312_1540, Syn6312_2656.

Name of this pathway: Carbapenem biosynthesis - Synechococcus sp. PCC 6312
KEGG pathway syne00332
Class: Metabolism > Biosynthesis of other secondary metabolites
